Metabolic pathways - Poecilia mexicana (shortfin molly) (part 4 of 14)
KEGG pathway pmei01100
Organism: Poecilia mexicana (shortfin molly) (Eukaryotes > Animals > Fishes > other Teleostei)
Projected from a reference pathway through KEGG orthologs, so not all of it need apply to this organism.

[Tetrahydrobiopterin biosynthesis, GTP => BH4 (module M00842, complete in this genome)]
4) 2,5-Diamino-6-(5'-triphosphoryl-3',4'-trihydroxy-2'-oxopentyl)-amino-4-oxopyrimidine <=> 7,8-Dihydroneopterin 3'-triphosphate. 7,8-Dihydroneopterin 3'-triphosphate + H2O <=> 2,5-Diamino-6-(5'-triphosphoryl-3',4'-trihydroxy-2'-oxopentyl)-amino-4-oxopyrimidine (R04639, EC 3.5.4.16). Catalysed by GTP cyclohydrolase IA: gch2, gch1.
5) 7,8-Dihydroneopterin 3'-triphosphate <=> 6-Pyruvoyltetrahydropterin. 7,8-Dihydroneopterin 3'-triphosphate <=> 6-Pyruvoyltetrahydropterin + Triphosphate (R04286, EC 4.2.3.12). Catalysed by 6-pyruvoyltetrahydropterin/6-carboxytetrahydropterin synthase: pts (106924847).
6) 6-Pyruvoyltetrahydropterin <=> Tetrahydrobiopterin. Tetrahydrobiopterin + 2 NADP+ <=> 6-Pyruvoyltetrahydropterin + 2 NADPH + 2 H+ (R08208, EC 1.1.1.153). Catalysed by sepiapterin reductase: spra (106927051).

[Pyrimidine deoxyribonucleotide biosynthesis, UDP => dTTP (module M00938, complete in this genome)]
1) UDP <=> dUDP. Reaction R02018 (106920178, 106922180, rrm2b, rrm2), as in step 7 of module M00053.
2) dUDP <=> dUTP. Reaction R02331 (nme3, nme7, 106918744, nme6, 106927218, nme4, ak9), as in step 8 of module M00053.
3) dUTP <=> dUMP. dUTP + H2O <=> dUMP + Diphosphate (R02100, EC 3.6.1.23). Catalysed by dUTP diphosphatase: dut (106903743).
4) dUMP <=> dTMP. dUMP + 5,10-Methylenetetrahydrofolate <=> Dihydrofolate + dTMP (R02101, EC 2.1.1.45). Catalysed by thymidylate synthase: tyms (106915378).
5) dTMP <=> dTDP. ATP + dTMP <=> ADP + dTDP (R02094, EC 2.7.4.9). Catalysed by dTMP kinase: dtymk (106925049).
6) dTDP <=> dTTP. ATP + dTDP <=> ADP + dTTP (R02093, EC 2.7.4.6). Catalysed by nucleoside-diphosphate kinase: nme3, nme7, 106918744, nme6, 106927218, nme4; adenylate/nucleoside-diphosphate kinase: ak9.

[CMP-Neu5Ac/Neu5Gc biosynthesis, animals, UDP-GlcNAc => CMP-Neu5Ac => CMP-Neu5Gc (module M00955, complete in this genome)]
1) UDP-N-acetyl-alpha-D-glucosamine <=> N-Acetyl-D-mannosamine. UDP-N-acetyl-alpha-D-glucosamine + H2O <=> N-Acetyl-D-mannosamine + UDP (R00414, EC 3.2.1.183). Catalysed by bifunctional UDP-N-acetylglucosamine 2-epimerase / N-acetylmannosamine kinase: gne (106905473).
2) N-Acetyl-D-mannosamine <=> N-Acetyl-D-mannosamine 6-phosphate. ATP + N-Acetyl-D-mannosamine <=> ADP + N-Acetyl-D-mannosamine 6-phosphate (R02705, EC 2.7.1.60). Catalysed by bifunctional UDP-N-acetylglucosamine 2-epimerase / N-acetylmannosamine kinase: gne.
3) N-Acetyl-D-mannosamine 6-phosphate <=> N-Acetylneuraminate 9-phosphate. N-Acetylneuraminate 9-phosphate + Orthophosphate <=> N-Acetyl-D-mannosamine 6-phosphate + Phosphoenolpyruvate + H2O (R04435, EC 2.5.1.56, 2.5.1.57). Catalysed by sialic acid synthase: nansa (106905478).
4) N-Acetylneuraminate 9-phosphate <=> N-Acetylneuraminate. N-Acetylneuraminate 9-phosphate + H2O <=> N-Acetylneuraminate + Orthophosphate (R01805, EC 3.1.3.29). Catalysed by N-acylneuraminate-9-phosphatase: nanp (106920955).
5) N-Acetylneuraminate <=> CMP-N-acetylneuraminate. CTP + N-Acetylneuraminate <=> Diphosphate + CMP-N-acetylneuraminate (R01117, EC 2.7.7.43). Catalysed by N-acylneuraminate/3-deoxy-D-glycero-D-galacto-nononate cytidylyltransferase: 106907823, 106907824.
6) CMP-N-acetylneuraminate <=> CMP-N-glycoloylneuraminate. CMP-N-acetylneuraminate + 2 Ferrocytochrome b5 + Oxygen + 2 H+ <=> CMP-N-glycoloylneuraminate + 2 Ferricytochrome b5 + H2O (R01115, EC 1.14.18.2). Catalysed by CMP-N-acetylneuraminate monooxygenase: cmah (106912120).

[C19-Steroid hormone biosynthesis, pregnenolone => testosterone => dihydrotestosterone (module M00976, complete in this genome)]
1) Pregnenolone <=> 17alpha-Hydroxypregnenolone. Reaction R03783 (cyp17a1, cyp17a2), as in step 1 of module M00110.
2) 17alpha-Hydroxypregnenolone <=> Dehydroepiandrosterone. Reaction R08517 (cyp17a1, cyp17a2), as in step 2 of module M00110.
3) Dehydroepiandrosterone <=> Androstenedione. Reaction R01837 (hsd3b1), as in step 3 of module M00110.
4) Androstenedione <=> Testosterone. Testosterone + NAD+ <=> Androstenedione + NADH + H+ (R01836, EC 1.1.1.239). Catalysed by 17beta-estradiol 17-dehydrogenase / 3alpha(17beta)-hydroxysteroid dehydrogenase (NAD+) / 3-oxoacyl-[acyl-carrier protein] reductase alpha subunit: hsd17b8 (106934275). Alternatively: Testosterone + NADP+ <=> Androstenedione + NADPH + H+ (R01838, EC 1.1.1.64). Catalysed by testosterone 17beta-dehydrogenase (NADP+): hsd17b3 (106929398).
5) Testosterone <=> Dihydrotestosterone. Dihydrotestosterone + NADP+ <=> Testosterone + NADPH + H+ (R02497, EC 1.3.1.22). Catalysed by 3-oxo-5-alpha-steroid 4-dehydrogenase 1: srd5a1 (106932853); 3-oxo-5-alpha-steroid 4-dehydrogenase 2: 106910415, srd5a2b (106914899); 3-oxo-5-alpha-steroid 4-dehydrogenase 3 / polyprenol reductase: srd5a3 (106924151).

[C21-Steroid hormone biosynthesis, progesterone => cortisol/cortisone (module M00109, complete in this genome)]
1) Progesterone <=> 17alpha-Hydroxyprogesterone. Progesterone + [Reduced NADPH---hemoprotein reductase] + Oxygen <=> 17alpha-Hydroxyprogesterone + [Oxidized NADPH---hemoprotein reductase] + H2O (R02211, EC 1.14.14.19). Catalysed by steroid 17alpha-monooxygenase / 17alpha-hydroxyprogesterone deacetylase: cyp17a1, cyp17a2.
2) 17alpha-Hydroxyprogesterone <=> 11-Deoxycortisol. 17alpha-Hydroxyprogesterone + [Reduced NADPH---hemoprotein reductase] + Oxygen <=> 11-Deoxycortisol + [Oxidized NADPH---hemoprotein reductase] + H2O (R03326, EC 1.14.14.16). Catalysed by steroid 21-monooxygenase: cyp21a2 (106904293), 106911572.
3) 11-Deoxycortisol <=> Cortisol. 11-Deoxycortisol + 2 Reduced ferredoxin + Oxygen + 2 H+ <=> Cortisol + 2 Oxidized ferredoxin + H2O (R02843, EC 1.14.15.4). Catalysed by steroid 11beta-monooxygenase: cyp11c1 (106922010).
4) Cortisol <=> Cortisone. Cortisol + NAD+ <=> Cortisone + NADH + H+ (R02834, EC 1.1.1.-). Catalysed by corticosteroid 11-beta-dehydrogenase isozyme 2: hsd11b2 (106908095). Alternatively: Cortisol + NADP+ <=> Cortisone + NADPH + H+ (R02836, EC 1.1.1.146). Catalysed by corticosteroid 11-beta-dehydrogenase isozyme 1: hsd11b1la (106924193), hsd11b1l (106924194).

[Urea cycle (module M00029, complete in this genome)]
1) Ammonia <=> Carbamoyl phosphate. 2 ATP + Ammonia + CO2 + H2O <=> 2 ADP + Orthophosphate + Carbamoyl phosphate (R00149, EC 6.3.4.16). Catalysed by carbamoyl-phosphate synthase (ammonia): cps1 (106918783).
2) Carbamoyl phosphate + L-Ornithine <=> L-Citrulline. Carbamoyl phosphate + L-Ornithine <=> Orthophosphate + L-Citrulline (R01398, EC 2.1.3.3). Catalysed by ornithine carbamoyltransferase: otc (106930154).
3) L-Citrulline + L-Aspartate <=> N-(L-Arginino)succinate. ATP + L-Citrulline + L-Aspartate <=> AMP + Diphosphate + N-(L-Arginino)succinate (R01954, EC 6.3.4.5). Catalysed by argininosuccinate synthase: ass1 (106917434).
4) N-(L-Arginino)succinate <=> L-Arginine + Fumarate. N-(L-Arginino)succinate <=> Fumarate + L-Arginine (R01086, EC 4.3.2.1). Catalysed by argininosuccinate lyase: asl (106907009).
5) L-Arginine <=> L-Ornithine + Urea. L-Arginine + H2O <=> L-Ornithine + Urea (R00551, EC 3.5.3.1). Catalysed by arginase: arg2 (106922438), arg1 (106924755).

[Guanine ribonucleotide biosynthesis, IMP => GDP,GTP (module M00050, complete in this genome)]
1) IMP <=> Xanthosine 5'-phosphate. IMP + NAD+ + H2O <=> Xanthosine 5'-phosphate + NADH + H+ (R01130, EC 1.1.1.205). Catalysed by IMP dehydrogenase: impdh1a (106906359), impdh1b (106918883), impdh2 (106933523).
2) Xanthosine 5'-phosphate <=> GMP. ATP + Xanthosine 5'-phosphate + Ammonia <=> AMP + Diphosphate + GMP (R01230, EC 6.3.5.2). Catalysed by GMP synthase (glutamine-hydrolysing): gmps (106928682). Alternatively: ATP + Xanthosine 5'-phosphate + L-Glutamine + H2O <=> AMP + Diphosphate + GMP + L-Glutamate (R01231, EC 6.3.5.2). Catalysed by GMP synthase (glutamine-hydrolysing): gmps.
3) GMP <=> GDP. ATP + GMP <=> ADP + GDP (R00332, EC 2.7.4.8). Catalysed by guanylate kinase: guk1b (106905753), guk1a (106905863).
4) GDP <=> GTP. ATP + GDP <=> ADP + GTP (R00330, EC 2.7.4.6). Catalysed by nucleoside-diphosphate kinase: nme3, nme7, 106918744, nme6, 106927218, nme4; adenylate/nucleoside-diphosphate kinase: ak9.

[Pyrimidine ribonucleotide biosynthesis, UMP => UDP/UTP,CDP/CTP (module M00052, complete in this genome)]
1) UMP <=> UDP. ATP + UMP <=> ADP + UDP (R00158, EC 2.7.4.14). Catalysed by UMP-CMP kinase: cmpk1 (106929850); UMP-CMP kinase 2, mitochondrial: cmpk2 (106920861).
2) UDP <=> UTP. ATP + UDP <=> ADP + UTP (R00156, EC 2.7.4.6). Catalysed by nucleoside-diphosphate kinase: nme3, nme7, 106918744, nme6, 106927218, nme4; adenylate/nucleoside-diphosphate kinase: ak9.
3) UTP <=> CTP. ATP + UTP + Ammonia <=> ADP + Orthophosphate + CTP (R00571, EC 6.3.4.2). Catalysed by CTP synthase: ctps1a (106925944). Alternatively: ATP + UTP + L-Glutamine + H2O <=> ADP + Orthophosphate + CTP + L-Glutamate (R00573, EC 6.3.4.2). Catalysed by CTP synthase: ctps1a.
4) CTP <=> CDP. ATP + CDP <=> ADP + CTP (R00570, EC 2.7.4.6). Catalysed by nucleoside-diphosphate kinase: nme3, nme7, 106918744, nme6, 106927218, nme4; adenylate/nucleoside-diphosphate kinase: ak9.

[C1-unit interconversion, eukaryotes (module M00141, complete in this genome)]
1) Tetrahydrofolate <=> 5,10-Methylenetetrahydrofolate. 5,10-Methylenetetrahydrofolate + Glycine + H2O <=> Tetrahydrofolate + L-Serine (R00945, EC 2.1.2.1). Catalysed by glycine hydroxymethyltransferase: shmt2 (106909932), 106924114, 106933454, shmt1 (106933460).
2) 5,10-Methylenetetrahydrofolate <=> 5,10-Methenyltetrahydrofolate. 5,10-Methylenetetrahydrofolate + NADP+ <=> 5,10-Methenyltetrahydrofolate + NADPH (R01220, EC 1.5.1.5). Catalysed by methylenetetrahydrofolate dehydrogenase (NADP+) / methenyltetrahydrofolate cyclohydrolase / formyltetrahydrofolate synthetase: mthfd1b (106913912). Alternatively: 5,10-Methylenetetrahydrofolate + NAD+ <=> 5,10-Methenyltetrahydrofolate + NADH (R01218, EC 1.5.1.15). Catalysed by methylenetetrahydrofolate dehydrogenase(NAD+) / 5,10-methenyltetrahydrofolate cyclohydrolase: mthfd2l (106926065), mthfd2 (106929472).
3) 5,10-Methenyltetrahydrofolate <=> 10-Formyltetrahydrofolate. 5,10-Methenyltetrahydrofolate + H2O <=> 10-Formyltetrahydrofolate + H+ (R01655, EC 3.5.4.9). Catalysed by methylenetetrahydrofolate dehydrogenase (NADP+) / methenyltetrahydrofolate cyclohydrolase / formyltetrahydrofolate synthetase: mthfd1b; methylenetetrahydrofolate dehydrogenase(NAD+) / 5,10-methenyltetrahydrofolate cyclohydrolase: mthfd2l, mthfd2.
4) 10-Formyltetrahydrofolate <=> Tetrahydrofolate. Tetrahydrofolate + Formate + ATP <=> ADP + Orthophosphate + 10-Formyltetrahydrofolate (R00943, EC 6.3.4.3). Catalysed by methylenetetrahydrofolate dehydrogenase (NADP+) / methenyltetrahydrofolate cyclohydrolase / formyltetrahydrofolate synthetase: mthfd1b; monofunctional C1-tetrahydrofolate synthase, mitochondrial: mthfd1l (106934223).

[Catecholamine biosynthesis, tyrosine => dopamine => noradrenaline => adrenaline (module M00042, complete in this genome)]
1) L-Tyrosine <=> 3,4-Dihydroxy-L-phenylalanine. L-Tyrosine + Oxygen <=> 3,4-Dihydroxy-L-phenylalanine + H2O (R00731, EC 1.14.18.1). Catalysed by tyrosinase: 106914104, tyr (106918015). Alternatively: Tetrahydrobiopterin + L-Tyrosine + Oxygen <=> 3,4-Dihydroxy-L-phenylalanine + Dihydrobiopterin + H2O (R01815, EC 1.14.16.2). Catalysed by tyrosine 3-monooxygenase: th (106905257), th2 (106925437).
2) 3,4-Dihydroxy-L-phenylalanine <=> Dopamine. 3,4-Dihydroxy-L-phenylalanine <=> Dopamine + CO2 (R02080, EC 4.1.1.28). Catalysed by aromatic-L-amino-acid/L-tryptophan decarboxylase: ddc (106926236).
3) Dopamine <=> L-Noradrenaline. Dopamine + 2 Ascorbate + Oxygen <=> L-Noradrenaline + 2 Monodehydroascorbate + H2O (R02535, EC 1.14.17.1). Catalysed by dopamine beta-monooxygenase: dbh (106921879).
4) L-Noradrenaline <=> L-Adrenaline. S-Adenosyl-L-methionine + L-Noradrenaline <=> S-Adenosyl-L-homocysteine + L-Adrenaline (R02533, EC 2.1.1.28). Catalysed by phenylethanolamine N-methyltransferase: pnmt (106920906).

[Coenzyme A biosynthesis, pantothenate => CoA (module M00120, complete in this genome)]
1) Pantothenate <=> D-4'-Phosphopantothenate. ATP + Pantothenate <=> ADP + D-4'-Phosphopantothenate (R03018, EC 2.7.1.33). Catalysed by type II pantothenate kinase: pank2 (106919353), pank1a (106930799).
2) D-4'-Phosphopantothenate <=> (R)-4'-Phosphopantothenoyl-L-cysteine. ATP + D-4'-Phosphopantothenate + L-Cysteine <=> AMP + Diphosphate + (R)-4'-Phosphopantothenoyl-L-cysteine (R04230, EC 6.3.2.51). Catalysed by phosphopantothenate---cysteine ligase (ATP): ppcs (106924799).
3) (R)-4'-Phosphopantothenoyl-L-cysteine <=> Pantetheine 4'-phosphate. (R)-4'-Phosphopantothenoyl-L-cysteine <=> Pantetheine 4'-phosphate + CO2 (R03269, EC 4.1.1.36). Catalysed by phosphopantothenoylcysteine decarboxylase: ppcdc (106927161).
4) Pantetheine 4'-phosphate <=> Dephospho-CoA. ATP + Pantetheine 4'-phosphate <=> Diphosphate + Dephospho-CoA (R03035, EC 2.7.7.3). Catalysed by phosphopantetheine adenylyltransferase / dephospho-CoA kinase: coasy (106920260).
5) Dephospho-CoA <=> CoA. ATP + Dephospho-CoA <=> ADP + CoA (R00130, EC 2.7.1.24). Catalysed by dephospho-CoA kinase: dcakd (106920264); phosphopantetheine adenylyltransferase / dephospho-CoA kinase: coasy.

[Sphingosine biosynthesis (module M00099, complete in this genome)]
1) Palmitoyl-CoA <=> 3-Dehydrosphinganine. Palmitoyl-CoA + L-Serine <=> 3-Dehydrosphinganine + CoA + CO2 (R01281, EC 2.3.1.50). Catalysed by serine palmitoyltransferase: 106907854, 106913242, sptlc1 (106913243), sptlc3 (106916038), sptlc2b (106916227).
2) 3-Dehydrosphinganine <=> Sphinganine. Sphinganine + NADP+ <=> 3-Dehydrosphinganine + NADPH + H+ (R02978, EC 1.1.1.102). Catalysed by 3-dehydrosphinganine reductase: kdsr (106919796).
3) Sphinganine <=> Dihydroceramide. Acyl-CoA + Sphinganine <=> CoA + Dihydroceramide (R06517, EC 2.3.1.291, 2.3.1.297, 2.3.1.298, 2.3.1.299). Catalysed by sphingoid base N-stearoyltransferase: cers1 (106933767); sphingoid base N-palmitoyltransferase: cers6 (106926443), 106928826, cers5 (106929006); very-long-chain ceramide synthase: 106917884, 106920192, cers2b (106922001), cers4a (106924919), cers2a (106924979); very-long-chain ceramide synthase / ultra-long-chain ceramide synthase: cers3b (106915516), cers3a (106925757).
4) Dihydroceramide <=> N-Acylsphingosine. Dihydroceramide + 2 Ferrocytochrome b5 + Oxygen + 2 H+ <=> N-Acylsphingosine + 2 Ferricytochrome b5 + 2 H2O (R06519, EC 1.14.19.17). Catalysed by sphingolipid 4-desaturase/C4-monooxygenase: degs2 (106918269), degs1 (106920215).
5) N-Acylsphingosine <=> Sphingosine. N-Acylsphingosine + H2O <=> Fatty acid + Sphingosine (R01494, EC 3.5.1.23). Catalysed by alkaline ceramidase: acer1 (106906592), acer2 (106919287); acid ceramidase: asah1b (106933338); neutral ceramidase: asah2 (106909297).

[N-glycan precursor trimming (module M00073, complete in this genome)]
1) (Glc)3 (GlcNAc)2 (Man)9 (Asn)1 <=> (Glc)2 (GlcNAc)2 (Man)9 (Asn)1. H2O + G00009 <=> beta-D-Glucose + G00171 (R05979, EC 3.2.1.106). Catalysed by mannosyl-oligosaccharide glucosidase: mogs (106919327).
2) (Glc)2 (GlcNAc)2 (Man)9 (Asn)1 <=> (Glc)1 (GlcNAc)2 (Man)9 (Asn)1. H2O + G00171 <=> D-Glucose + G00010 (R05980, EC 3.2.1.207). Catalysed by mannosyl-oligosaccharide alpha-1,3-glucosidase: ganabb (106930287).
3) (Glc)1 (GlcNAc)2 (Man)9 (Asn)1 <=> (GlcNAc)2 (Man)9 (Asn)1. H2O + G00010 <=> D-Glucose + G00011 (R05981, EC 3.2.1.207). Catalysed by mannosyl-oligosaccharide alpha-1,3-glucosidase: ganabb.
4) (GlcNAc)2 (Man)9 (Asn)1 <=> (GlcNAc)2 (Man)8 (Asn)1. H2O + G00011 <=> D-Mannose + G10694 (R06722, EC 3.2.1.209). Catalysed by endoplasmic reticulum Man9GlcNAc2 1,2-alpha-mannosidase: man1b1b (106904614), man1b1a (106906201).
5) (GlcNAc)2 (Man)8 (Asn)1 <=> (GlcNAc)2 (Man)5 (Asn)1. G10694 + 3 H2O <=> G00012 + 3 D-Mannose (R12479, EC 3.2.1.113). Catalysed by mannosyl-oligosaccharide alpha-1,2-mannosidase: 106916626, man1a2 (106923604), man1a1 (106928267).

[Keratan sulfate degradation (module M00079, complete in this genome)]
1) Keratan sulfate <=> (Gal)2 (GlcNAc)2 (S)3. Reaction R07805. No gene is listed for this step.
2) (Gal)2 (GlcNAc)2 (S)3 <=> (Gal)2 (GlcNAc)2 (S)2. G01945 + H2O <=> G01977 + Sulfate (R07806, EC 3.1.6.4). Catalysed by N-acetylgalactosamine-6-sulfatase: galns (106928083).
3) (Gal)2 (GlcNAc)2 (S)2 <=> (Gal)1 (GlcNAc)2 (S)2. G01977 + H2O <=> G13073 + D-Galactose (R07807, EC 3.2.1.23). Catalysed by beta-galactosidase: glb1 (106919316).
4) (Gal)1 (GlcNAc)2 (S)2 <=> (Gal)1 (GlcNAc)2 (S)1. G13073 + H2O <=> G13074 + Sulfate (R07808, EC 3.1.6.14). Catalysed by N-acetylglucosamine-6-sulfatase: gnsb, gnsa.
5) (Gal)1 (GlcNAc)2 (S)1 <=> (Gal)1 (GlcNAc)1 (S)1. G13074 + H2O <=> G01391 + N-Acetyl-D-glucosamine (R07809, EC 3.2.1.52). Catalysed by hexosaminidase: hexb (106908182), hexa (106927151).
  Alternative to steps 4-5: (Gal)1 (GlcNAc)2 (S)2 <=> (Gal)1 (GlcNAc)1 (S)1. G13073 + H2O <=> G01391 + N-Acetyl-D-glucosamine 6-sulfate (R07810, EC 3.2.1.52). Catalysed by hexosaminidase: hexb, hexa.

[Molybdenum cofactor biosynthesis, GTP => molybdenum cofactor (module M00880, complete in this genome)]
1) GTP <=> (8S)-3',8-Cyclo-7,8-dihydroguanosine 5'-triphosphate. GTP + S-Adenosyl-L-methionine + Reduced acceptor <=> (8S)-3',8-Cyclo-7,8-dihydroguanosine 5'-triphosphate + 5'-Deoxyadenosine + L-Methionine + Acceptor (R09394, EC 4.1.99.22). Catalysed by GTP 3',8-cyclase / cyclic pyranopterin monophosphate synthase: mocs1 (106921213).
2) (8S)-3',8-Cyclo-7,8-dihydroguanosine 5'-triphosphate <=> Precursor Z. (8S)-3',8-Cyclo-7,8-dihydroguanosine 5'-triphosphate + H2O <=> Precursor Z + Diphosphate (R11372, EC 4.6.1.17). Catalysed by GTP 3',8-cyclase / cyclic pyranopterin monophosphate synthase: mocs1.
3) Precursor Z <=> Molybdopterin. Precursor Z + 2 Thiocarboxy-[sulfur-carrier protein] <=> Molybdopterin + 2 Sulfur-carrier protein (R09395, EC 2.8.1.12). Catalysed by molybdopterin synthase catalytic subunit: mocs2 (106909115).
4) Molybdopterin <=> Adenylated molybdopterin. ATP + Molybdopterin <=> Diphosphate + Adenylated molybdopterin (R09726, EC 2.7.7.75). Catalysed by gephyrin: gphna (106910619), gphnb (106926833).
5) Adenylated molybdopterin <=> Molybdoenzyme molybdenum cofactor. Adenylated molybdopterin + Molybdate <=> Molybdoenzyme molybdenum cofactor + AMP + H2O (R09735, EC 2.10.1.1). Catalysed by gephyrin: gphna, gphnb.

[Guanine ribonucleotide degradation, GMP => Urate (module M00959, complete in this genome)]
1) GMP <=> Guanosine. GMP + H2O <=> Guanosine + Orthophosphate (R01227, EC 3.1.3.5). Catalysed by 5'-nucleotidase: nt5c2b, 106908501, nt5c1bb, 106913894, nt5c2a, nt5c1aa, nt5c2l1, nt5m; 5'-nucleotidase: nt5e.
2) Guanosine <=> Guanine. Guanosine + Orthophosphate <=> Guanine + alpha-D-Ribose 1-phosphate (R02147, EC 2.4.2.1). Catalysed by purine-nucleoside phosphorylase: pnp5a, 106911969, pnp6, pnp4a, 106931213, pnp4b; purine-nucleoside/S-methyl-5'-thioadenosine phosphorylase / adenosine deaminase: lacc1.
3) Guanine <=> Xanthine. Guanine + H2O <=> Xanthine + Ammonia (R01676, EC 3.5.4.3). Catalysed by guanine deaminase: gda (106927911).
4) Xanthine <=> Urate. Reaction R02103 (xdh), as in step 7 of module M00958. Alternatively: Reaction R02107 (xdh), as in step 7 of module M00958.

[Thyroid hormone biosynthesis, tyrosine => triiodothyronine/thyroxine (module M00043, complete in this genome)]
1) L-Tyrosine <=> 3-Iodo-L-tyrosine. Hydroiodic acid + 3-Iodo-L-tyrosine <=> Iodine + L-Tyrosine (R03539, EC 1.11.1.8). Catalysed by thyroid peroxidase: tpo (106923933), epx (106933097).
2) 3-Iodo-L-tyrosine <=> 3,5-Diiodo-L-tyrosine. Hydroiodic acid + 3,5-Diiodo-L-tyrosine <=> 3-Iodo-L-tyrosine + Iodine (R03973, EC 1.11.1.8). Catalysed by thyroid peroxidase: tpo, epx.
3) 3,5-Diiodo-L-tyrosine <=> Triiodothyronine. 3-Iodo-L-tyrosine + 3,5-Diiodo-L-tyrosine + Hydrogen peroxide <=> Triiodothyronine + Dehydroalanine + 2 H2O (R03953, EC 1.11.1.8). Catalysed by thyroid peroxidase: tpo, epx.
4) From the product of step 2: 3,5-Diiodo-L-tyrosine <=> Thyroxine. 2 3,5-Diiodo-L-tyrosine + Hydrogen peroxide <=> Thyroxine + Dehydroalanine + 2 H2O (R03208, EC 1.11.1.8). Catalysed by thyroid peroxidase: tpo, epx.

[Methionine degradation (module M00035, complete in this genome)]
1) L-Methionine <=> S-Adenosyl-L-methionine. Reaction R00177 (mat1a, mat2b, mat2aa, mat2al, 106929478, mat2ab), as in step 1 of module M00034.
2) S-Adenosyl-L-methionine <=> S-Adenosyl-L-homocysteine. S-Adenosyl-L-methionine + DNA cytosine <=> S-Adenosyl-L-homocysteine + 5-Methylcytosine in DNA (R04858, EC 2.1.1.37). Catalysed by DNA (cytosine-5)-methyltransferase 1: dnmt1 (106915662); DNA (cytosine-5)-methyltransferase 3: 106904566, 106926993, dnmt3a (106927686).
3) S-Adenosyl-L-homocysteine <=> L-Homocysteine. S-Adenosyl-L-homocysteine + H2O <=> Adenosine + L-Homocysteine (R00192, EC 3.13.2.1). Catalysed by adenosylhomocysteinase: ahcy (106912624), ahcyl2b (106916635), ahcyl1 (106918505), 106926351, 106928186.
4) L-Serine + L-Homocysteine <=> L-Cystathionine. L-Serine + L-Homocysteine <=> L-Cystathionine + H2O (R01290, EC 4.2.1.22). Catalysed by cystathionine beta-synthase: cbsb (106927576), 106929518, 106930167.

[Adenine ribonucleotide biosynthesis, IMP => ADP,ATP (module M00049, complete in this genome)]
1) IMP <=> N6-(1,2-Dicarboxyethyl)-AMP. GTP + IMP + L-Aspartate <=> GDP + Orthophosphate + N6-(1,2-Dicarboxyethyl)-AMP (R01135, EC 6.3.4.4). Catalysed by adenylosuccinate synthase: adss1 (106913939), adss2l (106922722), adss2 (106927534).
2) N6-(1,2-Dicarboxyethyl)-AMP <=> AMP. N6-(1,2-Dicarboxyethyl)-AMP <=> Fumarate + AMP (R01083, EC 4.3.2.2). Catalysed by adenylosuccinate lyase: adsl (106907815).
3) AMP => ADP. ATP + AMP <=> 2 ADP (R00127, EC 2.7.4.3). Catalysed by adenylate kinase: ak1 (106905844), 106907929, 106910218, 106911280, ak4 (106921190), ak5 (106922375), ak7b (106926853), ak2 (106927584), ak8 (106932570); adenylate kinase: ak6 (106904634); adenylate/nucleoside-diphosphate kinase: ak9. Alternatively: Nucleoside triphosphate + AMP <=> NDP + ADP (R00333, EC 2.7.4.10). Catalysed by nucleoside-triphosphate--adenylate kinase: ak3 (106918324).
4) ADP <=> ATP. ATP + NDP <=> ADP + Nucleoside triphosphate (R00331, EC 2.7.4.6). Catalysed by nucleoside-diphosphate kinase: nme3, nme7, 106918744, nme6, 106927218, nme4; adenylate/nucleoside-diphosphate kinase: ak9.

[Inositol phosphate metabolism, PI=> PIP2 => Ins(1,4,5)P3 => Ins(1,3,4,5)P4 (module M00130, complete in this genome)]
1) 1-Phosphatidyl-D-myo-inositol <=> 1-Phosphatidyl-1D-myo-inositol 4-phosphate. ATP + 1-Phosphatidyl-D-myo-inositol <=> ADP + 1-Phosphatidyl-1D-myo-inositol 4-phosphate (R03361, EC 2.7.1.67). Catalysed by phosphatidylinositol 4-kinase A: pi4kab (106926608), pi4kaa (106929299); phosphatidylinositol 4-kinase type 2: 106903643, pi4k2a (106908677), pi4k2b (106927594); phosphatidylinositol 4-kinase B: pi4kb (106911596), pi4kb (106932431), 106934232.
2) 1-Phosphatidyl-1D-myo-inositol 4-phosphate <=> 1-Phosphatidyl-D-myo-inositol 4,5-bisphosphate. ATP + 1-Phosphatidyl-1D-myo-inositol 4-phosphate <=> ADP + 1-Phosphatidyl-D-myo-inositol 4,5-bisphosphate (R03469, EC 2.7.1.68). Catalysed by 1-phosphatidylinositol-4-phosphate 5-kinase: pip5k1ba (106911717), 106916277, pip5k1ca (106917759), 106919961, pip5k1bb (106921292), 106926316; phosphatidylinositol-4-phosphate 5-kinase-like protein 1: pip5kl1 (106924602), 106933785.
3) 1-Phosphatidyl-D-myo-inositol 4,5-bisphosphate <=> D-myo-Inositol 1,4,5-trisphosphate. 1-Phosphatidyl-D-myo-inositol 4,5-bisphosphate + H2O <=> D-myo-Inositol 1,4,5-trisphosphate + 1,2-Diacyl-sn-glycerol (R03435, EC 3.1.4.11). Catalysed by phosphatidylinositol phospholipase C, gamma-1: plcg1 (106909447), 106919104; phosphatidylinositol phospholipase C, delta: 106906862, 106908830, plcd4b (106916309), plcd1a (106921031), plcd1b (106926956), plcd3a (106928511); phosphatidylinositol phospholipase C, beta: 106904663, plcb2 (106913919), plcb1l (106926785), plcb4b (106927347), plcb3 (106929282); phosphatidylinositol phospholipase C, gamma-2: plcg2 (106911768); phosphatidylinositol phospholipase C, epsilon: plce1 (106904437); phosphatidylinositol phospholipase C, zeta: 106929241; phosphatidylinositol phospholipase C, eta: plch2a (106905430), plch1 (106913960), plch2b (106924839).
4) D-myo-Inositol 1,4,5-trisphosphate <=> 1D-myo-Inositol 1,3,4,5-tetrakisphosphate. ATP + D-myo-Inositol 1,4,5-trisphosphate <=> ADP + 1D-myo-Inositol 1,3,4,5-tetrakisphosphate (R03433, EC 2.7.1.127). Catalysed by 1D-myo-inositol-triphosphate 3-kinase: itpka (106918251), itpkb (106923190), 106930120, itpkcb (106931423).

[Inositol phosphate metabolism, Ins(1,3,4,5)P4 => Ins(1,3,4)P3 => myo-inositol (module M00131, complete in this genome)]
1) 1D-myo-Inositol 1,3,4,5-tetrakisphosphate <=> 1D-myo-Inositol 1,3,4-trisphosphate. 1D-myo-Inositol 1,3,4,5-tetrakisphosphate + H2O <=> 1D-myo-Inositol 1,3,4-trisphosphate + Orthophosphate (R03430, EC 3.1.3.56). Catalysed by inositol polyphosphate 5-phosphatase INPP5A: inpp5l (106915761), inpp5a (106924570); inositol polyphosphate 5-phosphatase INPP5J/K: inpp5ka (106914376), inpp5ja (106925489), inpp5jb (106929475), inpp5kb (106932265).
2) 1D-myo-Inositol 1,3,4-trisphosphate <=> D-myo-Inositol 3,4-bisphosphate. 1D-myo-Inositol 1,3,4-trisphosphate + H2O <=> D-myo-Inositol 3,4-bisphosphate + Orthophosphate (R03427, EC 3.1.3.57). Catalysed by inositol polyphosphate 1-phosphatase: inpp1 (106906103).
3) D-myo-Inositol 3,4-bisphosphate <=> 1D-myo-Inositol 3-phosphate. D-myo-Inositol 3,4-bisphosphate + H2O <=> 1D-myo-Inositol 3-phosphate + Orthophosphate (R04372, EC 3.1.3.66). Catalysed by inositol polyphosphate-4-phosphatase: inpp4ab (106920554), inpp4b (106926707), inpp4aa (106928904).
4) 1D-myo-Inositol 3-phosphate <=> myo-Inositol. 1D-myo-Inositol 3-phosphate + H2O <=> myo-Inositol + Orthophosphate (R01187, EC 3.1.3.25). Catalysed by myo-inositol-1(or 4)-monophosphatase: 106912688, impa2 (106912812), 106921414.

[Glycosaminoglycan biosynthesis, linkage tetrasaccharide (module M00057, complete in this genome)]
1) [Protein]-L-serine <=> (Xyl)1 (Ser)1. UDP-D-xylose + [Protein]-L-serine <=> UDP + G00154 (R05925, EC 2.4.2.26). Catalysed by protein xylosyltransferase: xylt2 (106906900), xylt1 (106926711), 106934314.
2) (Xyl)1 (Ser)1 <=> (Gal)1 (Xyl)1 (Ser)1. UDP-D-galactose + G00154 <=> UDP + G00155 (R05926, EC 2.4.1.133). Catalysed by xylosylprotein 4-beta-galactosyltransferase: b4galt7 (106923357).
3) (Gal)1 (Xyl)1 (Ser)1 <=> (Gal)2 (Xyl)1 (Ser)1. UDP-D-galactose + G00155 <=> UDP + G00156 (R05927, EC 2.4.1.134). Catalysed by galactosylxylosylprotein 3-beta-galactosyltransferase: b3galt6 (106917398).
4) (Gal)2 (Xyl)1 (Ser)1 <=> (Gal)2 (GlcA)1 (Xyl)1 (Ser)1. UDP-D-glucuronate + G00156 <=> UDP + G00157 (R05928, EC 2.4.1.135). Catalysed by galactosylgalactosylxylosylprotein 3-beta-glucuronosyltransferase 3: b3gat3 (106916892).

[Melatonin biosynthesis, animals, tryptophan => serotonin => melatonin (module M00037, complete in this genome)]
1) L-Tryptophan <=> 5-Hydroxy-L-tryptophan. Tetrahydrobiopterin + L-Tryptophan + Oxygen <=> 5-Hydroxy-L-tryptophan + Dihydrobiopterin + H2O (R01814, EC 1.14.16.4). Catalysed by tryptophan 5-monooxygenase: tph2 (106905963), 106925763, tph1a (106933112).
2) 5-Hydroxy-L-tryptophan <=> Serotonin. 5-Hydroxy-L-tryptophan <=> Serotonin + CO2 (R02701, EC 4.1.1.28). Catalysed by aromatic-L-amino-acid/L-tryptophan decarboxylase: ddc.
3) Serotonin <=> N-Acetylserotonin. Acetyl-CoA + Serotonin <=> CoA + N-Acetylserotonin (R02911, EC 2.3.1.87). Catalysed by arylalkylamine N-acetyltransferase: aanat2 (106911672), aanat1 (106918968), 106934031, 106934060.
4) N-Acetylserotonin <=> Melatonin. S-Adenosyl-L-methionine + N-Acetylserotonin <=> S-Adenosyl-L-homocysteine + Melatonin (R03130, EC 2.1.1.4). Catalysed by acetylserotonin O-methyltransferase: asmt (106918884), 106921139, asmt2 (106922542).

[Histidine degradation, histidine => N-formiminoglutamate => glutamate (module M00045, complete in this genome)]
1) L-Histidine <=> Urocanate. L-Histidine <=> Urocanate + Ammonia (R01168, EC 4.3.1.3). Catalysed by histidine ammonia-lyase: hal (106903312).
2) Urocanate <=> 4-Imidazolone-5-propanoate. 4-Imidazolone-5-propanoate <=> Urocanate + H2O (R02914, EC 4.2.1.49). Catalysed by urocanate hydratase: uroc1 (106929778).
3) 4-Imidazolone-5-propanoate <=> N-Formimino-L-glutamate. 4-Imidazolone-5-propanoate + H2O <=> N-Formimino-L-glutamate (R02288, EC 3.5.2.7). Catalysed by imidazolonepropionase: amdhd1 (106905324).
4) N-Formimino-L-glutamate <=> N-Formyl-L-glutamate. Reaction R02286. No gene is listed for this step.
5) N-Formyl-L-glutamate <=> L-Glutamate. Reaction R00525. No gene is listed for this step.
  Alternative to steps 4-5: N-Formimino-L-glutamate <=> L-Glutamate. 5-Formiminotetrahydrofolate + L-Glutamate <=> Tetrahydrofolate + N-Formimino-L-glutamate (R02287, EC 2.1.2.5). Catalysed by glutamate formiminotransferase / formiminotetrahydrofolate cyclodeaminase: ftcd (106915705).

[Glycine cleavage system (module M00621, complete in this genome)]
1) Glycine + Lipoylprotein <=> [Protein]-S8-aminomethyldihydrolipoyllysine + CO2 (R03425, EC 1.4.4.2). Catalysed by glycine cleavage system P protein (glycine dehydrogenase): gldc (106903755).
2) [Protein]-S8-aminomethyldihydrolipoyllysine + Tetrahydrofolate <=> Dihydrolipoylprotein + 5,10-Methylenetetrahydrofolate + Ammonia (R04125, EC 2.1.2.10). Catalysed by glycine cleavage system T protein (aminomethyltransferase): amt (106930476).
3) Dihydrolipoylprotein <=> Lipoylprotein. Dihydrolipoylprotein + NAD+ <=> Lipoylprotein + NADH + H+ (R03815, EC 1.8.1.4). Catalysed by dihydrolipoyl dehydrogenase: dld.
4) From the substrate of step 2: Glycine + Tetrahydrofolate <=> Ammonia + 5,10-Methylenetetrahydrofolate. Glycine + Tetrahydrofolate + NAD+ <=> 5,10-Methylenetetrahydrofolate + Ammonia + CO2 + NADH + H+ (R01221, EC 1.4.1.27). Catalysed by glycine cleavage system P protein (glycine dehydrogenase): gldc; dihydrolipoyl dehydrogenase: dld; glycine cleavage system T protein (aminomethyltransferase): amt; glycine cleavage system H protein: gcshb (106918125), 106924861.

[Galactose degradation, Leloir pathway, galactose => alpha-D-glucose-1P (module M00632, complete in this genome)]
1) D-Galactose <=> alpha-D-Galactose (R10619, EC 5.1.3.3). Catalysed by aldose 1-epimerase: galm (106920229).
